A KEGG organism pathway
Organism: Tolypothrix sp. PCC 7712 (Prokaryotes > Bacteria > Cyanobacteriota > Tolypothrix)
The steps and any description are KEGG's general ones. This genome's genes are matched to them by orthology.

Reactions:
* Phosphatidate => CDP-diacylglycerol. CTP + Phosphatidate <=> Diphosphate + CDP-diacylglycerol (R01799, EC 2.7.7.41). Catalysed by phosphatidate cytidylyltransferase: HGR01_31010.
* 1,2-Diacyl-sn-glycerol => Phosphatidate. ATP + 1,2-Diacyl-sn-glycerol <=> ADP + Phosphatidate (R02240, EC 2.7.1.107). Catalysed by diacylglycerol kinase (ATP): HGR01_25115.
* Phosphatidylcholine => 2-Acyl-sn-glycero-3-phosphocholine. Phosphatidylcholine + H2O <=> 2-Acyl-sn-glycero-3-phosphocholine + Fatty acid (R01316, EC 3.1.1.32). Catalysed by cGAMP-activated phospholipase: HGR01_05355.
* sn-Glycero-3-phosphocholine => sn-Glycerol 3-phosphate + Choline. sn-Glycero-3-phosphocholine + H2O <=> Choline + sn-Glycerol 3-phosphate (R01030, EC 3.1.4.46). Catalysed by glycerophosphoryl diester phosphodiesterase: HGR01_07095, HGR01_22350.
* sn-Glycerol 3-phosphate <=> Glycerone phosphate. sn-Glycerol 3-phosphate + NAD+ <=> Glycerone phosphate + NADH + H+ (R00842, EC 1.1.1.94). Catalysed by glycerol-3-phosphate dehydrogenase (NAD(P)+): HGR01_22580.
* 1-Acyl-sn-glycerol 3-phosphate => Phosphatidate. Phosphatidate + CoA <=> 1-Acyl-sn-glycerol 3-phosphate + Acyl-CoA (R02241, EC 2.3.1.51). Catalysed by 1-acyl-sn-glycerol-3-phosphate acyltransferase: HGR01_06675.
* sn-Glycerol 3-phosphate <=> Glycerone phosphate. sn-Glycerol 3-phosphate + NADP+ <=> Glycerone phosphate + NADPH + H+ (R00844, EC 1.1.1.94). Catalysed by glycerol-3-phosphate dehydrogenase (NAD(P)+): HGR01_22580.
* sn-Glycerol 3-phosphate => 1-Acyl-sn-glycerol 3-phosphate. Acyl phosphate + sn-Glycerol 3-phosphate <=> 1-Acyl-sn-glycerol 3-phosphate + Orthophosphate (R12241, EC 2.3.1.275). Catalysed by acyl phosphate:glycerol-3-phosphate acyltransferase: plsY (HGR01_07785).
* Phosphatidylserine => 2-Acyl-sn-glycero-3-phosphoserine. Phosphatidylserine + H2O <=> 2-Acyl-sn-glycero-3-phosphoserine + Fatty acid (R04034, EC 3.1.1.32). Catalysed by cGAMP-activated phospholipase: HGR01_05355.
* sn-Glycero-3-phosphoethanolamine => Ethanolamine + sn-Glycerol 3-phosphate. sn-Glycero-3-phosphoethanolamine + H2O <=> Ethanolamine + sn-Glycerol 3-phosphate (R01470, EC 3.1.4.46). Catalysed by glycerophosphoryl diester phosphodiesterase: HGR01_07095, HGR01_22350.
* Phosphatidylethanolamine => 2-Acyl-sn-glycero-3-phosphoethanolamine. Phosphatidylethanolamine + H2O <=> 2-Acyl-sn-glycero-3-phosphoethanolamine + Fatty acid (R02054, EC 3.1.1.32). Catalysed by cGAMP-activated phospholipase: HGR01_05355.
* CDP-diacylglycerol => Phosphatidylglycerophosphate. CDP-diacylglycerol + sn-Glycerol 3-phosphate <=> CMP + Phosphatidylglycerophosphate (R01801, EC 2.7.8.5). Catalysed by CDP-diacylglycerol---glycerol-3-phosphate 3-phosphatidyltransferase: pgsA (HGR01_15475), HGR01_34465.
* Phosphatidylglycerol => Cardiolipin. 2 Phosphatidylglycerol <=> Cardiolipin + Glycerol (R07390, EC 2.7.8.-). Catalysed by cardiolipin synthase A/B: cls (HGR01_07955).

This pathway is Glycerophospholipid metabolism - Tolypothrix sp. PCC 7712.
KEGG pathway toz00564
Class: Metabolism > Lipid metabolism
